One subsystem of MGYG000311145.gff (ParkinsonLab/ChickenGIT_modeling), a genome-scale metabolic model of an organism or community that the file does not name: 3 reactions.

reaction | equation | compartment | EC | gene rule | PMID
Acetate:CoA ligase (AMP-forming) | ATP + CoA + Acetate → H+ + AMP + PPi + Acetyl-CoA | cytosol | 6.2.1.1 | - | -
ATP:acetate adenylyltransferase | ATP + Acetate → PPi + Acetyl adenylate | cytosol | 6.2.1.1 | - | -
acetyl adenylate:CoA acetyltransferase | CoA + Acetyl adenylate → H+ + AMP + Acetyl-CoA | cytosol | 6.2.1.1 | - | -

Subsystem: PWY-8328